MD2_refined (SystemsBioinformatics/pub-data), a genome-scale metabolic model of Lactiplantibacillus plantarum WCFS1: subsystems with one or two reactions

Aminosugar Metabolism
- N-Acetylneuraminate => N-Acetyl-D-mannosamine + Pyruvate in the cytosol. N-Acetylneuraminate lyase (EC 4.1.3.3), encoded by lp_3568.
- N-Acetyl-D-mannosamine + ATP => N-Acetyl-D-mannosamine 6-phosphate + ADP + H+ in the cytosol. N-acetyl-D-mannosamine kinase (EC 2.7.1.60), encoded by lp_0754.

Cplx Carb
- ATP + L-Lysine + UDP-N-acetylmuramoyl-L-alanyl-D-glutamate => ADP + 2 H+ + Phosphate + UDP-N-acetylmuramoyl-L-alanyl-D-glutamyl-L-lysine in the cytosol. UDP N acetylmuramoyl L alanyl D glutamate lysine synthetase alpha glutamate, encoded by lp_2380.

Tyrosine Tryptophan and Phenylalanine Metabolism
- 3-Dehydroquinate <=> 3-Dehydroshikimate + H2O in the cytosol. 3-dehydroquinate dehydratase, irreversible (EC 4.2.1.10), encoded by lp_3493.
- 3-Dehydroshikimate + H+ + NADPH <=> NADP+ + Shikimate in the cytosol. Shikimate dehydrogenase (EC 1.1.1.25, 1.1.1.282), encoded by lp_1084.

Fructose and Mannose Metabolism
- L-Rhamnulose 1-phosphate <=> Dihydroxyacetone phosphate + L-Lactaldehyde in the cytosol. Rhamnulose-1-phosphate aldolase (EC 4.1.2.19), encoded by lp_3592.
- H+ + L-Lactaldehyde + NADH <=> (S)-Propane-1,2-diol + NAD+ in the cytosol. Lacaldehyde reductase (S-propane-1,2-diol forming) (EC 1.1.1.77), encoded by lp_3051.

Carbohydrate Metabolism
- DTDP 6 deoxy L mannose + NADP+ <=> DTDP-4-dehydro-6-deoxy-L-mannose + H+ + NADPH in the cytosol. DTDP 4 dehydrorhamnose reductase, encoded by lp_1190.
- Acetyl phosphate + H2O => Acetate + H+ + Phosphate in the cytosol. Acylphosphatase (2) (EC 3.6.1.7), encoded by lp_1554.

Purine metabolism
- Allantoin [extracellular space] + H+ [extracellular space] <=> Allantoin [cytosol] + H+ [cytosol]. Allantoin transport in via proton symport, encoded by lp_3374.

Transport Extracellular
- ATP [cytosol] + H2O [cytosol] + Spermidine [extracellular space] => ADP [cytosol] + H+ [cytosol] + Phosphate [cytosol] + Spermidine [cytosol]. Spermidine transport via ABC system (EC 3.6.3.31), encoded by lp_0316 and lp_0318 and lp_0317 and lp_0315.
- Galactitol [extracellular space] + Phosphoenolpyruvate [cytosol] => Galactitol 1-phosphate [cytosol] + Pyruvate [cytosol]. Galactitol transport via PEP:Pyr PTS, encoded by lp_1274 and lp_1273.

Lipid & Cell Wall Metabolism
- ATP + Dihydroxyacetone => ADP + Dihydroxyacetone phosphate + H+ in the cytosol. Dihydroxyacetone kinase (EC 2.7.1.29), encoded by lp_0168.

Glutamate metabolism
- L-Glutamate + H+ => 4-Aminobutanoate + CO2 in the cytosol. Glutamate Decarboxylase (EC 4.1.1.15), encoded by lp_3420.

Alanine, aspartate and glutamate metabolism
- L-Glutamate + H2O + NADP+ <=> 2-Oxoglutarate + H+ + NADPH + Ammonium in the cytosol. Glutamate dehydrogenase (NADP) (EC 1.4.1.13, 1.4.1.3, 1.4.1.4), encoded by lp_1169.

Glycolysis
- H+ + Pyruvate => Acetaldehyde + CO2 in the cytosol. Pyruvate decarboxylase (EC 4.1.1.1), encoded by lp_3054.

Lipid Cell Wall Metabolism
- UDPglucose <=> UDPgalactose in the cytosol. UDPglucose 4-epimerase (EC 5.1.3.2), encoded by lp_3481.

Alanine and aspartate metabolism
- 2-Oxoglutarate + L-Aspartate <=> L-Glutamate + Oxaloacetate in the cytosol. Aspartate transaminase (EC 2.6.1.1), encoded by lp_1739.

Nucleotide Metabolism
- DUTP + H2O => DUMP + H+ + Diphosphate in the cytosol. DUTP diphosphatase (EC 3.6.1.-, 3.6.1.23, 3.6.1.9), encoded by lp_0604.

Peptidoglycan Metabolism
- Meso-2,6-Diaminoheptanedioate + ATP + UDP-N-glycolylmuramoyl-L-alanyl-D-glutamate => ADP + H+ + Phosphate + UDP-N-glycolylmuramoyl-L-alanyl-D-gamma-glutamyl-meso-2,6-diaminopimelate in the cytosol. UGAGDS, encoded by lp_0977.
- Meso-2,6-Diaminoheptanedioate + ATP + UDP-N-acetylmuramoyl-L-alanyl-D-glutamate => ADP + H+ + Phosphate + UDP-N-acetylmuramoyl-L-alanyl-D-gamma-glutamyl-meso-2,6-diaminopimelate in the cytosol. UDP-N-acetylmuramoyl-L-alanyl-D-glutamyl-meso-2,6-diaminopimelate synthetase (EC 6.3.2.13), encoded by lp_0977.

Energy Metabolism
- Hydrogen [cytosol] + 2 H+ [cytosol] + Menaquinone 8 [cytosol] => 2 H+ [extracellular space] + Menaquinol 8 [cytosol]. Hydrogenase (menaquinone8: 2 protons), encoded by lp_2926.

Membrane Metabolism
- DTDP-L-rhamnose + Undecaprenyl diphospho N-acetyl-glucosamine => DTDP + H+ + Rhamanosyl-N-acetylglucosamyl-undecaprenyl diphosphate in the cytosol. Rhamnosyltransferase (LPS O16 antigen biosynthesis), encoded by lp_1215.

Phenylalanine Tyrosine Tryptophan Biosynthesis
- C'-(3-Indolyl)-glycerol 3-phosphate => Glyceraldehyde 3-phosphate + Indole in the cytosol. Tryptophan synthase (indoleglycerol phosphate) (EC 4.1.2.8, 4.2.1.20), encoded by lp_1658.
- C'-(3-Indolyl)-glycerol 3-phosphate + L-Serine => Glyceraldehyde 3-phosphate + H2O + L-Tryptophan in the cytosol. Tryptophan synthase (indoleglycerol phosphate) (EC 4.2.1.20), encoded by lp_1658.

Putative
- N-Acetyl-D-mannosamine 6-phosphate => N-Acetyl-D-glucosamine 6-phosphate in the cytosol. N-acetylmannosamine 6-phosphate epimerase (EC 5.1.3.9), encoded by lp_3571.

Glycine and Serine Metabolism
- 3-Phosphohydroxypyruvate + L-Glutamate => 2-Oxoglutarate + O-Phospho-L-serine in the cytosol. Phosphoserine transaminase (EC 2.6.1.52), encoded by lp_0204.
- Dihydrolipolprotein + NAD+ => H+ + Lipoylprotein + NADH in the cytosol. Glycine-cleavage complex (EC 1.8.1.4), encoded by lp_2151.

Putative Transporters
- 4-Aminobutanoate [cytosol] + L-Glutamate [extracellular space] <=> 4-Aminobutanoate [extracellular space] + L-Glutamate [cytosol]. 4-aminobutyrate/glutamate antiport, encoded by lp_2799.

Cysteine and Methionine Metabolism
- O Acetyl L homoserine + Hydrogen sulfide => Acetate + H+ + L-Homocysteine in the cytosol. O acetylhomoserine  thiol  lyase (EC 2.5.1.49), encoded by lp_2536.
- Hydrogen sulfide + O-Succinyl-L-homoserine <=> H+ + L-Homocysteine + Succinate in the cytosol. O-succinylhomoserine lyase (H2S) (EC 2.5.1.-, 2.5.1.48), encoded by lp_2536.

Other Amino Acid Metabolism
- Dithiothreitol + Selenocysteine => L-Alanine + Oxidized dithiothreitol + H+ + Selenide in the cytosol. Selenocysteine lyase, encoded by lp_1470.

amino acid metabolism
- ATP + TRNA(Val) + L-Valine => AMP + H+ + Diphosphate + L-Valyl-tRNA(Val) in the cytosol. Valyl tRNA synthetase, encoded by lp_2322.

Phosphate and sulfur
- ATP + H+ + Sulfate <=> Adenosine 5'-phosphosulfate + Diphosphate in the cytosol. Sulfate adenylyltransferase (EC 2.7.7.4), encoded by lp_1378.

Phenylalanine, tyrosine and tryptophan biosynthesis
- Chorismate + Ammonium => Anthranilate + H2O + H+ + Pyruvate in the cytosol. Anthranilate synthase 2 (EC 4.1.3.27), encoded by lp_1653.
- Chorismate + L-Glutamine => Anthranilate + L-Glutamate + H+ + Pyruvate in the cytosol. Anthranilate synthase (EC 4.1.3.27), encoded by lp_1652.

Sugar Metabolism
- H2O + D-Mannose 6-phosphate => D-Mannose + Phosphate in the cytosol. Mannose 6-phosphate phosphatase, encoded by lp_2235.

Valine leucine and isoleucine metabolism
- 2-Oxoglutarate + L-Valine <=> 3-Methyl-2-oxobutanoate + L-Glutamate in the cytosol. Valine transaminase (EC 2.6.1.42, 2.6.1.6), encoded by lp_2390.
- 2-Oxoglutarate + L-Isoleucine <=> (S)-3-Methyl-2-oxopentanoate + L-Glutamate in the cytosol. Isoleucine transaminase (EC 2.6.1.42), encoded by lp_2390.

Pentose Phosphate Cycle
- Alpha-D-Ribose 5-phosphate <=> D-Ribulose 5-phosphate in the cytosol. Ribose-5-phosphate isomerase (EC 5.3.1.6), encoded by lp_0602.

TCA Cycle
- Citrate => Acetate + Oxaloacetate in the cytosol. Citrate lyase (EC 4.1.3.6), encoded by lp_1109 and lp_1107 and lp_1108.